Thiamine metabolism in Mus musculus
Subsystem of Mus musculus (alejandrocs98/masters-thesis), a genome-scale metabolic model of Mus musculus. It holds 6 reactions and 2 genes.

1. Thiamin pyrophosphatase, mitochondrial (TDPm), EC 3.6.1.-, 3.6.1.15
   H2O + Thiamine Diphosphate → H+ + Orthophosphate + Thiamin Monophosphate  (mitochondrion)

2. Thiamin pyrophosphatase (TDP), EC 3.6.1.-, 3.6.1.15
   H2O + Thiamine Diphosphate → H+ + Orthophosphate + Thiamin Monophosphate  (cytoplasm)

3. Thiamin phosphatase (THMP), EC 3.1.3.2
   H2O + Thiamin Monophosphate → Orthophosphate + Thiamin  (cytoplasm)

4. Thiamine diphosphokinase (TMDPK), EC 2.7.6.2
   ATP + Thiamin → AMP + H+ + Thiamine Diphosphate  (cytoplasm)
   Genes: Tpk1

5. Thiamine diphosphate kinase (TMDPPK), EC 2.7.4.15, 2.7.6.2
   ATP + Thiamine Diphosphate → ADP + Thiamine-Triphosphate  (cytoplasm)

6. Thiamine-triphosphatase (THMTP), EC 3.6.1.28
   H2O + Thiamine-Triphosphate → H+ + Orthophosphate + Thiamine Diphosphate  (cytoplasm)
   Genes: Thtpa

Genes: Thtpa, Tpk1